1262790.0 (lanl/friendlyNets): Glyoxylate and dicarboxylate metabolism
Organism: Clostridium sp. CAG:277
3 reactions and 4 genes.
The model file names no subsystems; reactions are grouped by the subsystem or pathway that their identifiers have in BiGG, VMH, KEGG or MetaCyc, so a group may be only a fragment of its pathway.

1. (3R)-3-Hydroxybutanoyl-CoA hydro-lyase (rxn02168_c0), EC 4.2.1.55
   (R)-3-Hydroxybutanoyl-CoA <=> Crotonyl-CoA + H2O  (cytosol)
   Genes: CDE68794.1

2. (R,R)-tartrate hydro-lyase (oxaloacetate-forming) (rxn00245_c0), EC 4.2.1.32
   Tartrate => H2O + Oxaloacetate  (cytosol)
   Genes: CDE68697.1 or CDE68698.1

3. 2-Phosphoglycolate phosphohydrolase (rxn00980_c0), EC 3.1.3.18
   2-Phosphoglycolate + H2O => Glycolate + Phosphate  (cytosol)
   Genes: CDE69645.1

Genes: CDE68794.1, CDE68697.1, CDE68698.1, CDE69645.1